B. burgdorferi B31 (pjgwynne/iBB151): Transport
Organism: an organism or community that the file does not name
85 reactions and 85 genes.
The model file names no subsystems; reactions are grouped by the subsystem or pathway that their identifiers have in BiGG, VMH, KEGG or MetaCyc, so a group may be only a fragment of its pathway.

- acetol [cytosol] <-> acetol [extracellular]. acetol transport, encoded by T_01.
- adenine [cytosol] <-> adenine [extracellular]. adenine transport, encoded by T_02.
- adenosine [cytosol] <-> adenosine [extracellular]. adenosine transport, encoded by T_03.
- adenosine 3',5'-bisphosphate [cytosol] <-> adenosine 3',5'-bisphosphate [extracellular]. adenosine 3',5'-bisphosphate transport, encoded by T_04.
- alpha-D-Glucose 1-phosphate [cytosol] + H2O [cytosol] <-> alpha-d-glucose [extracellular] + phosphate [extracellular]. glucose transport, encoded by T_05.
- autoinducer 2 [cytosol] <-> autoinducer 3 [extracellular]. autoinducer 2 transport, encoded by T_06.
- L-alanine [cytosol] <-> L-alanine [extracellular]. ala transport, encoded by T_07. In reality, probably transported in the form of oligopeptides
- L-arginine [cytosol] <-> L-arginine [extracellular]. arg transport, encoded by T_08.
- L-asparagine [cytosol] <-> L-asparagine [extracellular]. asn transport, encoded by T_09. In reality, probably transported in the form of oligopeptides
- L-aspartate [cytosol] <-> L-aspartate [extracellular]. asp transport, encoded by T_10. In reality, probably transported in the form of oligopeptides
- beta-D-glucose-1-phosphate [cytosol] + H2O [cytosol] <-> beta-d-glucose [extracellular] + phosphate [extracellular]. glucose transport, encoded by T_11.
- pseudo biomass [cytosol] <-> pseudo biomass [extracellular]. biomass transport, encoded by T_12.
- cyclic AMP [cytosol] <-> cyclic AMP [extracellular]. cAMP transport, encoded by T_13.
- carbamoyl phosphate [cytosol] <-> carbamoyl phosphate [extracellular]. carbamoyl phosphate transport, encoded by T_14.
- cyclic GMP [cytosol] <-> cyclic GMP [extracellular]. cGMP transport, encoded by T_15.
- H2O [cytosol] + phosphodiacetylchitobiose [cytosol] <-> chitobiose [extracellular] + phosphate [extracellular]. chitobiose PTS system, encoded by T_16.
- cholesterol [cytosol] <-> cholesterol [extracellular]. cholesterol transport, encoded by T_17.
- choline [cytosol] <-> choline [extracellular]. choline transport, encoded by T_18.
- CO2 [cytosol] <-> CO3 [extracellular]. CO2 transport, encoded by T_19.
- alpha-D-Ribose 1,2-cyclic phosphate 5-phosphate [cytosol] <-> alpha-D-Ribose 1,2-cyclic phosphate 5-phosphate [extracellular]. cyclic riboseP transport, encoded by T_20.
- L-cysteine [cytosol] <-> L-cysteine [extracellular]. cys transport, encoded by T_21.
- cytidine [cytosol] <-> cytidine [extracellular]. cytidine transport, encoded by T_22.
- 2'-deoxyadenosine [cytosol] <-> 2'-deoxyadenosine [extracellular]. deoxyadenosine transport, encoded by T_23.
- 2'-deoxycytidine [cytosol] <-> 2'-deoxycytidine [extracellular]. deoxycytidine transport, encoded by T_24.
- linear diguanylate [cytosol] <-> linear diguanylate [extracellular]. diguanylate transport, encoded by T_25.
- diphosphate [cytosol] <-> diphosphate [extracellular]. diphosphate transport, encoded by T_26.
- D-serine [cytosol] <-> D-serine [extracellular]. d-ser transport, encoded by T_27.
- deoxyuridine [cytosol] <-> deoxyuridine [extracellular]. deoxyuridine transport, encoded by T_28.
- FAD [cytosol] <-> FAD [extracellular]. fad transport, encoded by T_29.
- beta-D-fructose 1-phosphate [cytosol] <-> beta-D-fructose 1-phosphate [extracellular]. fructose transport, encoded by T_30.
- geranylgeranyl diphosphate [cytosol] <-> geranylgeranyl diphosphate [extracellular]. geranylgeranyl pyrophosphate transport, encoded by T_31.
- N-acetyl-D-glucosamine-6-P [cytosol] + H2O [cytosol] <-> N-acetyl-beta-D-glucosamine [extracellular] + phosphate [extracellular]. glcNac PTS system, encoded by T_32.
- L-glutamine [cytosol] <-> L-glutamine [extracellular]. gln transport, encoded by T_33. In reality, probably transported in the form of oligopeptides
- L-glutamate [cytosol] <-> L-glutamate [extracellular]. glu transport, encoded by T_34. In reality, probably transported in the form of oligopeptides
- glycine [cytosol] <-> glycine [extracellular]. gly transport, encoded by T_35. In reality, probably transported in the form of oligopeptides
- glycerol [cytosol] <-> glycerol [extracellular]. glycerol transport, encoded by T_36.
- glycolate [cytosol] <-> glycolate [extracellular]. glycolate transport, encoded by T_37.
- guanine [cytosol] <-> guanine [extracellular]. guanine transport, encoded by T_38.
- guanosine [cytosol] <-> guanosine [extracellular]. guanosine transport, encoded by T_39.
- H+ [cytosol] <-> H+ [extracellular]. H+ transport, encoded by T_40.
- H2O [cytosol] <-> H2O [extracellular]. H2O transport, encoded by T_41.
- hydrogencarbonate [cytosol] <-> hydrogencarbonate [extracellular]. hydrogencarbonate transport, encoded by T_42.
- L-histidine [cytosol] <-> L-histidine [extracellular]. his transport, encoded by T_43. In reality, probably transported in the form of oligopeptides
- L-homocysteine [cytosol] <-> L-homocysteine [extracellular]. L-homocysteine transport, encoded by T_44.
- hydrogen sulfide [cytosol] <-> hydrogen sulfide [extracellular]. hydrogen sulfide transport, encoded by T_45.
- hypoxanthine [cytosol] <-> hypoxanthine [extracellular]. hypoxanthine transport, encoded by T_46.
- L-isoleucine [cytosol] <-> L-isoleucine [extracellular]. ile transport, encoded by T_47. In reality, probably transported in the form of oligopeptides
- myo-inositol [cytosol] <-> myo-inositol [extracellular]. inositol transport, encoded by T_48.
- myo-inositol-P [cytosol] <-> myo-inositol-P [extracellular]. inositol phosphate transport, encoded by T_49.
- (S)-lactate [cytosol] <-> (S)-lactate [extracellular]. lactate transport, encoded by T_50.
- L-leucine [cytosol] <-> L-leucine [extracellular]. leu transport, encoded by T_51. In reality, probably transported in the form of oligopeptides
- L-lysine [cytosol] <-> L-lysine [extracellular]. lys transport, encoded by T_52.
- N-acetyl-D-mannosamine 6-phosphate [cytosol] <-> N-acetyl-D-mannosamine 6-phosphate [extracellular]. n-acetyl mannosamine phosphate transport, encoded by T_53.
- alpha-D-mannose 1-phosphate [cytosol] + H2O [cytosol] <-> alpha-D-mannose [extracellular] + phosphate [extracellular]. mannose PTS, encoded by T_54.
- L-methionine [cytosol] <-> L-methionine [extracellular]. met transport, encoded by T_55.
- neryl diphosphate [cytosol] <-> neryl diphosphate [extracellular]. neryl diphosphate transport, encoded by T_56.
- nicotinamide [cytosol] <-> nicotinamide [extracellular]. nicotinamide transport, encoded by T_57.
- nitrite [cytosol] <-> nitrite [extracellular]. NO2 transport, encoded by T_58.
- beta-nicotinamide D-ribonucleotide [cytosol] <-> beta-nicotinamide D-ribonucleotide [extracellular]. nmn transport, encoded by T_59.
- all-trans-octaprenyl diphosphate [cytosol] <-> all-trans-octaprenyl diphosphate [extracellular]. all-trans-octaprenyl-diphosphate transport, encoded by T_60.
- oxygen [cytosol] <-> oxygen [extracellular]. O2 transport, encoded by T_61.
- palmitate [cytosol] <-> palmitate [extracellular]. palmitate transport, encoded by T_62.
- pantetheine [cytosol] <-> pantetheine [extracellular]. pantetheine transport, encoded by T_63.
- (R)-pantothenate [cytosol] <-> pantothenate [extracellular]. pantothenate transport, encoded by T_64.
- L-phenylalanine [cytosol] <-> L-phenylalanine [extracellular]. phe transport, encoded by T_65. In reality, probably transported in the form of oligopeptides
- phosphate [cytosol] <-> phosphate [extracellular]. phosphate transport, encoded by T_66.
- L-proline [cytosol] <-> L-proline [extracellular]. pro transport, encoded by T_67. In reality, probably transported in the form of oligopeptides
- pyridoxal [cytosol] <-> pyridoxal [extracellular]. pyridoxal transport, encoded by T_68.
- queuine [cytosol] <-> queuine [extracellular]. queuine transport, encoded by T_69.
- ETR-Quinones [cytosol] <-> ETR-Quinones [extracellular]. quinone transport, encoded by T_70.
- alpha-D-ribose-1-phosphate [cytosol] <-> alpha-D-ribose-1-phosphate [extracellular]. ribose transport, encoded by T_71.
- 5-phospho-alpha-D-ribose 1-diphosphate [cytosol] <-> 5-phospho-alpha-D-ribose 1-diphosphate [extracellular]. riobose bisphosphate transport, encoded by T_72.
- Hydrogen selenide [cytosol] <-> Hydrogen selenide [extracellular]. hydrogen selenide transport, encoded by T_73.
- Selenite [cytosol] <-> Selenite [extracellular]. selenite transport, encoded by T_74.
- L-serine [cytosol] <-> L-serine [extracellular]. ser transport, encoded by T_75. In reality, probably transported in the form of oligopeptides
- spermidine [cytosol] <-> spermidine [extracellular]. spermidine transport, encoded by T_76.
- elemental sulfur [cytosol] <-> elemental sulfur [extracellular]. S transport, encoded by T_77.
- 5,6,7,8-Tetrahydrofolate [cytosol] <-> 5,6,7,8-Tetrahydrofolate [extracellular]. thf transport, encoded by T_78.
- L-threonine [cytosol] <-> L-threonine [extracellular]. thr transport, encoded by T_79. In reality, probably transported in the form of oligopeptides
- thymidine [cytosol] <-> thymidine [extracellular]. thymidine transport, encoded by T_80.
- H2O [cytosol] + trehalose [cytosol] <-> phosphate [extracellular] + trehalose [extracellular]. trehalose transport, encoded by T_81.
- L-tryptophan [cytosol] <-> L-tryptophan [extracellular]. trp transport, encoded by T_82. In reality, probably transported in the form of oligopeptides
- L-tyrosine [cytosol] <-> L-tyrosine [extracellular]. tyr transport, encoded by T_83.
- uridine [cytosol] <-> uridine [extracellular]. uridine transport, encoded by T_84.
- L-valine [cytosol] <-> L-valine [extracellular]. val transport, encoded by T_85. In reality, probably transported in the form of oligopeptides